One subsystem of Klebsiella_pneumoniae_subsp._pneumoniae_HS11286_Metacyc (JunGeng/Microbiota-D3), a genome-scale metabolic model of Klebsiella pneumoniae subsp. pneumoniae HS11286: 5 reactions and 4 genes.

reaction | equation | compartment | EC | gene rule | PMID
phosphohexose isomerase;phosphoglucose isomerase;glucose-6-phosphate isomerase;Glucose-6-phosphate isomerase;glucose 6-phosphate isomerase | D-glucose-6-phosphate <-> beta-D-fructofuranose 6-phosphate | system | 5.3.1.9 | KPHS_02470 [YP_005224547.1] | -
glutamine:fructose-6-phosphate amidotransferase;D-glucosamine-6-phosphate synthase;glutaminemdashfructose-6-phosphate transaminase;glucosamine:fructose-6-phosphate aminotransferase;L-glutaminemdashD-fructose-6-phosphate aminotransferase;glucosamine-fructose-6-phosphate aminotransferase | beta-D-fructofuranose 6-phosphate + L-glutamine <-> D-Glucosamine phosphate + L-glutamate | system | 2.6.1.16 | KPHS_53010 [YP_005229601.1] | -
phosphoglucosamine mutase | D-Glucosamine phosphate <-> alpha-D-glucosamine 1-phosphate | system | 5.4.2.10 | KPHS_47250 [YP_005229025.1] | -
glucosamine-1-phosphate N-acetyltransferase;glucosamine-1-phosphate acetyltransferase | acetyl-CoA + alpha-D-glucosamine 1-phosphate -> coenzyme A + N-acetyl-alpha-D-glucosamine 1-phosphate + H+ | system | 2.3.1.157 | KPHS_53020 [YP_005229602.1] | -
UDP-N-acetylglucosamine pyrophosphorylase;N-acetylglucosamine-1-phosphate uridylyltransferase;N-acetylglucosamine-1-phosphate uridyltransferase;UDP-N-acetylglucosamine diphosphorylase | N-acetyl-alpha-D-glucosamine 1-phosphate + H+ + UTP -> diphosphate + UDP-N-acetyl-alpha-D-glucosamine | system | 2.7.7.23 | KPHS_53020 [YP_005229602.1] | -

Genes: KPHS_53010, KPHS_47250, KPHS_53020, KPHS_02470

Subsystem: UDP-N-acetyl-D-glucosamine biosynthesis I